One subsystem of EMBL GEMs Rubrobacter xylanophilus DSM 9941, a genome-scale metabolic model of Rubrobacter xylanophilus DSM 9941: 3 reactions and 2 genes.
The model file names no subsystems; reactions are grouped by the subsystem or pathway that their identifiers have in BiGG, VMH, KEGG or MetaCyc, so a group may be only a fragment of its pathway.

- ATP + 2 H+ + 2-Dehydro-D-gluconate -> ADP + 6-Phospho-2-dehydro-D-gluconate in the cytosol. Dehydrogluconokinase (EC 2.7.1.13), encoded by WP_011563077.1.
- NADPH + 6-Phospho-2-dehydro-D-gluconate <-> 6-Phospho-D-gluconate + 2 H+ + NADP+ in the cytosol. Phosphogluconate 2 dehydrogenase (EC 1.1.1.43), encoded by WP_011563608.1.
- FAD [cytosol] + D-Gluconate [periplasm] <-> FADH2 [cytosol] + 2-Dehydro-D-gluconate [periplasm]. GADktpp (EC 1.1.99.3), no gene assigned.

Genes: WP_011563077.1, WP_011563608.1

Subsystem: Glycolysis